# De Novo Triacylglycerol Biosynthesis TG(20:1(11Z)/22:4(7Z,10Z,13Z,16Z)/22:5(4Z,7Z,10Z,13Z,16Z)) (SMP0091725, PW092746)

Organism: Rattus norvegicus
Category: Metabolic
Propagated by homology from PW023750

## Description
A triglyceride (TG, triacylglycerol, TAG, or triacylglyceride) is an ester derived from glycerol and three fatty acids. Triglycerides are the main constituents of body fat in humans and other animals, as well as vegetable fat. They are also present in the blood to enable the bidirectional transference of adipose fat and blood glucose from the liver, and are a major component of human skin oils (Wikipedia). De novo biosynthesis of triglycerides is also known as the phosphatidic acid pathway, and it is mainly associated with the liver and adipose tissue. All membrane-localized enzymes are coloured dark green in the image. First, dihydroxyacetone phosphate (or glycerone phosphate) from glycolysis is used by the cytosolic enzyme glycerol-3-phosphate dehydrogenase [NAD(+)] to synthesize sn-glycerol 3-phosphate. Second, the mitochondrial outer membrane enzyme glycerol-3-phosphate acyltransferase esterifies an acyl-group to the sn-1 position of sn-glycerol 3-phosphate to form 1-acyl-sn-glycerol 3-phosphate (lysophosphatidic acid or LPA). The next three steps are localized to the endoplasmic reticulum membrane. The enzyme 1-acyl-sn-glycerol-3-phosphate acyltransferase converts LPA into phosphatidic acid (1,2-diacyl-sn-glycerol 3-phosphate) by esterifying an acyl-group to the sn-2 position of the glycerol backbone. Next, magnesium-dependent phosphatidate phosphatase catalyzes the conversion of phosphatidic acid into diacylglycerol. Last, the enzyme diacylglycerol O-acyltransferase synthesizes triacylglycerol from diacylglycerol and a fatty acyl-CoA.

## Proteins
Glycerol-3-phosphate dehydrogenase [NAD(+)] (Gpd1l, D3ZAP9); Glycerol-3-phosphate acyltransferase 2, mitochondrial (Gpat2, D3ZI76); 1-acylglycerol-3-phosphate O-acyltransferase 1; Lipin 2; Diacylglycerol O-acyltransferase 1 (Dgat1, Q9ERM3)

## Metabolites
Adrenoyl-CoA; Coenzyme A; DG(20:1(11Z)/22:4(7Z,10Z,13Z,16Z)/0:0); Dihydroxyacetone phosphate; Glycerol 3-phosphate; Gondoyl-CoA; Hydrogen Ion; LPA(20:1(11Z)/0:0); NAD; NADH; Osbondoyl-CoA; PA(20:1(11Z)/22:4(7Z,10Z,13Z,16Z)); Phosphate; TG(20:1(11Z)/22:4(7Z,10Z,13Z,16Z)/22:5(4Z,7Z,10Z,13Z,16Z)); Water

## Reactions
1. NADH + Dihydroxyacetone phosphate + Hydrogen Ion => NAD + Glycerol 3-phosphate; catalysed by Glycerol-3-phosphate dehydrogenase [NAD(+)], cytoplasmic (Gpd1l)
2. Gondoyl-CoA + Glycerol 3-phosphate => Coenzyme A + LPA(20:1(11Z)/0:0); catalysed by Glycerol-3-phosphate acyltransferase 2, mitochondrial (Gpat2)
3. Transport: LPA(20:1(11Z)/0:0) [Mitochondrial Outer Membrane] => LPA(20:1(11Z)/0:0) [Endoplasmic Reticulum Membrane]
4. LPA(20:1(11Z)/0:0) + Adrenoyl-CoA => Coenzyme A + PA(20:1(11Z)/22:4(7Z,10Z,13Z,16Z)); catalysed by 1-acylglycerol-3-phosphate O-acyltransferase 1
5. Water + PA(20:1(11Z)/22:4(7Z,10Z,13Z,16Z)) => Phosphate + DG(20:1(11Z)/22:4(7Z,10Z,13Z,16Z)/0:0); catalysed by Lipin 2
6. Osbondoyl-CoA + DG(20:1(11Z)/22:4(7Z,10Z,13Z,16Z)/0:0) => Coenzyme A + TG(20:1(11Z)/22:4(7Z,10Z,13Z,16Z)/22:5(4Z,7Z,10Z,13Z,16Z)); catalysed by Diacylglycerol O-acyltransferase (Dgat1)

## Linked pathways
Glycolysis via Dihydroxyacetone phosphate